# Tyrosine metabolism - Curtobacterium sp. MR_MD2014
KEGG pathway cum00350
Organism: Curtobacterium sp. MR_MD2014 (Prokaryotes > Bacteria > Actinomycetota > Curtobacterium)
Derived from the reference map by orthology, which does not show that the pathway is active here.
Class: Metabolism > Amino acid metabolism

## Reactions
L-Tyrosine <=> 3-(4-Hydroxyphenyl)pyruvate. L-Tyrosine + 2-Oxoglutarate <=> 3-(4-Hydroxyphenyl)pyruvate + L-Glutamate (R00734, EC 2.6.1.1, 2.6.1.9). Catalysed by aspartate aminotransferase: NI26_06575, NI26_11020; histidinol-phosphate aminotransferase: NI26_01745, NI26_05425.
3-Fumarylpyruvate => Pyruvate + Fumarate. 3-Fumarylpyruvate + H2O <=> Fumarate + Pyruvate (R01085, EC 3.7.1.20). Catalysed by fumarylpyruvate hydrolase: NI26_01580.
3,4-Dihydroxyphenylethyleneglycol <=> 3,4-Dihydroxymandelaldehyde. 3,4-Dihydroxyphenylethyleneglycol + NAD+ <=> 3,4-Dihydroxymandelaldehyde + NADH + H+ (R04880, EC 1.1.1.1). Catalysed by alcohol dehydrogenase, propanol-preferring: NI26_01375.
